A KEGG organism pathway
Organism: Salmonella enterica subsp. enterica serovar Typhi CT18 (Prokaryotes > Bacteria > Enterobacteria > Salmonella)
Genes are placed on KEGG's reference pathway by orthology. The organism may not use every step.

## Reaction sequence 1 (genes listed for only part of it)
1. 3,4-Dihydroxyphenylacetate => 2-Hydroxy-5-carboxymethylmuconate semialdehyde. 3,4-Dihydroxyphenylacetate + Oxygen <=> 2-Hydroxy-5-carboxymethylmuconate semialdehyde (R03303, EC 1.13.11.15). Catalysed by 3,4-dihydroxyphenylacetate 2,3-dioxygenase: hpcB (STY1137).
2. 2-Hydroxy-5-carboxymethylmuconate semialdehyde => 5-Carboxymethyl-2-hydroxymuconate. Reaction R04418. No gene is listed for this step.
3. 5-Carboxymethyl-2-hydroxymuconate <=> 5-Carboxy-2-oxohept-3-enedioate (R04379, EC 5.3.3.10). Catalysed by 5-carboxymethyl-2-hydroxymuconate isomerase: hpcD (STY1138).
4. 5-Carboxy-2-oxohept-3-enedioate => 2-Hydroxyhepta-2,4-dienedioate. 5-Carboxy-2-oxohept-3-enedioate <=> 2-Hydroxyhepta-2,4-dienedioate + CO2 (R04380, EC 4.1.1.68). Catalysed by 5-oxopent-3-ene-1,2,5-tricarboxylate decarboxylase / 2-hydroxyhepta-2,4-diene-1,7-dioate isomerase: hpaG (STY1134).
5. 2-Hydroxyhepta-2,4-dienedioate => 2-Oxohept-3-enedioate. 2-Oxohept-3-enedioate <=> 2-Hydroxyhepta-2,4-dienedioate (R04134, EC 5.3.3.-). Catalysed by 5-oxopent-3-ene-1,2,5-tricarboxylate decarboxylase / 2-hydroxyhepta-2,4-diene-1,7-dioate isomerase: hpaG.

## Further reactions
- Acetaldehyde => Acetyl-CoA. Acetaldehyde + CoA + NAD+ <=> Acetyl-CoA + NADH + H+ (R00228, EC 1.2.1.10). Catalysed by acetaldehyde dehydrogenase / alcohol dehydrogenase: adh (STY1302).
- Phenol => 4-Hydroxybenzoate. 4-Hydroxybenzoate <=> Phenol + CO2 (R01238, EC 4.1.1.61). Catalysed by vanillate/4-hydroxybenzoate decarboxylase subunit C: STY3047; flavin prenyltransferase: ubiX (STY2586), STY3046; vanillate/4-hydroxybenzoate decarboxylase subunit D: STY3048.
- 4-Hydroxyphenylacetate => 3,4-Dihydroxyphenylacetate. 4-Hydroxyphenylacetate + Oxygen + NADH + H+ <=> 3,4-Dihydroxyphenylacetate + NAD+ + H2O (R02698, EC 1.14.14.9). Catalysed by 4-hydroxyphenylacetate 3-monooxygenase: hpaB (STY1131); flavin reductase (NADH): hpaC (STY1130).
- 1-Hydroxymethylnaphthalene => 1-Naphthaldehyde. 1-Hydroxymethylnaphthalene + NAD+ <=> 1-Naphthaldehyde + NADH + H+ (R06917, EC 1.1.1.1). Catalysed by alcohol dehydrogenase: STY3830; acetaldehyde dehydrogenase / alcohol dehydrogenase: adh; alcohol dehydrogenase, propanol-preferring: adhP (STY1493).
- (2-Naphthyl)methanol => 2-Naphthaldehyde. (2-Naphthyl)methanol + NAD+ <=> 2-Naphthaldehyde + NADH + H+ (R06927, EC 1.1.1.1). Catalysed by alcohol dehydrogenase: STY3830; acetaldehyde dehydrogenase / alcohol dehydrogenase: adh; alcohol dehydrogenase, propanol-preferring: adhP.

Name of this pathway: Degradation of aromatic compounds - Salmonella enterica subsp. enterica serovar Typhi CT18
KEGG pathway sty01220
Class: Pathway map
